Pathway: Biosynthesis of unsaturated fatty acids - Alteromonas mediterranea 615
KEGG pathway amh01040
Organism: Alteromonas mediterranea 615 (Prokaryotes > Bacteria > other Gammaproteobacteria > Alteromonas)
Projected from a reference pathway through KEGG orthologs, so not all of it need apply to this organism.
Class: Metabolism > Lipid metabolism

Reactions
* Palmitoyl-CoA => Hexadecanoic acid. Palmitoyl-CoA + H2O <=> CoA + Hexadecanoic acid (R01274, EC 3.1.2.2, 3.1.2.20, 3.1.2.-). Catalysed by acyl-CoA thioesterase I: I633_07270; acyl-CoA thioesterase II: I633_10740.
* Stearoyl-CoA => Oleoyl-CoA. Stearoyl-CoA + 2 Ferrocytochrome b5 + Oxygen + 2 H+ <=> Oleoyl-CoA + 2 Ferricytochrome b5 + 2 H2O (R02222, EC 1.14.19.1). Catalysed by stearoyl-CoA desaturase (Delta-9 desaturase): I633_17365.
* Links Stearoyl-CoA and Oleoyl-CoA. Stearoyl-CoA + NADPH + H+ + Oxygen <=> Oleoyl-CoA + NADP+ + 2 H2O (R12048, EC 1.14.19.-). Catalysed by NADPH-dependent stearoyl-CoA 9-desaturase: I633_06220; stearoyl-CoA 9-desaturase NADPH oxidoreductase: I633_06225.
* Palmitoyl-CoA => Palmitoleoyl-CoA. Palmitoyl-CoA + 2 Ferrocytochrome b5 + Oxygen + 2 H+ <=> Palmitoleoyl-CoA + 2 Ferricytochrome b5 + 2 H2O (R12173, EC 1.14.19.1). Catalysed by stearoyl-CoA desaturase (Delta-9 desaturase): I633_17365.
